biotin biosynthesis I in an organism or community that the file does not name
Subsystem of Pseudomonas_E_iridis_S35_bc30_testmultiplegenomes (TheMEMOLab/SalmonMicrobialGenomeAtlas_SMGA), a genome-scale metabolic model of an organism or community that the file does not name. It holds 8 reactions and 11 genes.
The model file names no subsystems; reactions are grouped by the subsystem or pathway that their identifiers have in BiGG, VMH, KEGG or MetaCyc, so a group may be only a fragment of its pathway.

reaction | equation | compartment | EC | gene rule | PMID
R_rxn17731: biotin synthase | 2 S-Adenosyl-L-methionine + L-Cysteine + Dethiobiotin → 2 L-Methionine + L-Alanine + Biotin + 2 5'-Deoxyadenosine | cytosol | 2.8.1.6 | Pseudomonas_E_iridis_S35_bc30__testmultiplegenomes.RAST.CDS.303 | -
R_rxn47768: 3 oxo glutaryl acp methyl ester synthase | Malonyl-[acyl-carrier protein] + Malonyl-acp-methyl-ester ⇌ CO2 + ACP + 3-Ketoglutaryl-ACP-methyl-ester | cytosol | - | Pseudomonas_E_iridis_S35_bc30__testmultiplegenomes.RAST.CDS.1321 or Pseudomonas_E_iridis_S35_bc30__testmultiplegenomes.RAST.CDS.5099 or (Pseudomonas_E_iridis_S35_bc30__testmultiplegenomes.RAST.CDS.1386 or Pseudomonas_E_iridis_S35_bc30__testmultiplegenomes.RAST.CDS.1499) or Pseudomonas_E_iridis_S35_bc30__testmultiplegenomes.RAST.CDS.5096 or Pseudomonas_E_iridis_S35_bc30__testmultiplegenomes.RAST.CDS.5078 | -
R_rxn21857: 3 oxo glutaryl acp methyl ester reductase | H+ + NADPH + 3-Ketoglutaryl-ACP-methyl-ester ⇌ NADP+ + 3-Hydroxyglutaryl-ACP-methyl-ester | cytosol | 1.1.1.100 | Pseudomonas_E_iridis_S35_bc30__testmultiplegenomes.RAST.CDS.5098 or Pseudomonas_E_iridis_S35_bc30__testmultiplegenomes.RAST.CDS.1384 | -
R_rxn21858: RXN 11477c | 3-Hydroxyglutaryl-ACP-methyl-ester → H2O + Enoylglutaryl-ACP-methyl-esters | cytosol | 4.2.1.59 | Pseudomonas_E_iridis_S35_bc30__testmultiplegenomes.RAST.CDS.4376 | -
R_rxn21859: RXN 11478c | H+ + NADPH + Enoylglutaryl-ACP-methyl-esters ⇌ NADP+ + Glutaryl-ACP-methyl-esters | cytosol | 1.3.1.10 | Pseudomonas_E_iridis_S35_bc30__testmultiplegenomes.RAST.CDS.3094 | -
R_rxn21860: RXN 11479c | Malonyl-[acyl-carrier protein] + Glutaryl-ACP-methyl-esters → CO2 + ACP + 3-Ketopimeloyl-ACP-methyl-esters | cytosol | 2.3.1.41 | Pseudomonas_E_iridis_S35_bc30__testmultiplegenomes.RAST.CDS.1321 or Pseudomonas_E_iridis_S35_bc30__testmultiplegenomes.RAST.CDS.5096 or Pseudomonas_E_iridis_S35_bc30__testmultiplegenomes.RAST.CDS.5078 or Pseudomonas_E_iridis_S35_bc30__testmultiplegenomes.RAST.CDS.5099 | -
R_rxn21861: 3 oxo pimeloyl acp methyl ester reductase | H+ + NADPH + 3-Ketopimeloyl-ACP-methyl-esters ⇌ NADP+ + 3-hydroxypimeloyl-ACP-methyl-esters | cytosol | 1.1.1.100 | Pseudomonas_E_iridis_S35_bc30__testmultiplegenomes.RAST.CDS.5098 or Pseudomonas_E_iridis_S35_bc30__testmultiplegenomes.RAST.CDS.1384 | -
R_rxn21862: RXN 11481c | 3-hydroxypimeloyl-ACP-methyl-esters → H2O + Enoylpimeloyl-ACP-methyl-esters | cytosol | 4.2.1.59 | Pseudomonas_E_iridis_S35_bc30__testmultiplegenomes.RAST.CDS.4376 | -

Genes: Pseudomonas_E_iridis_S35_bc30__testmultiplegenomes.RAST.CDS.303, Pseudomonas_E_iridis_S35_bc30__testmultiplegenomes.RAST.CDS.5098, Pseudomonas_E_iridis_S35_bc30__testmultiplegenomes.RAST.CDS.1384, Pseudomonas_E_iridis_S35_bc30__testmultiplegenomes.RAST.CDS.4376, Pseudomonas_E_iridis_S35_bc30__testmultiplegenomes.RAST.CDS.3094, Pseudomonas_E_iridis_S35_bc30__testmultiplegenomes.RAST.CDS.1321, Pseudomonas_E_iridis_S35_bc30__testmultiplegenomes.RAST.CDS.5096, Pseudomonas_E_iridis_S35_bc30__testmultiplegenomes.RAST.CDS.5078, Pseudomonas_E_iridis_S35_bc30__testmultiplegenomes.RAST.CDS.5099, Pseudomonas_E_iridis_S35_bc30__testmultiplegenomes.RAST.CDS.1386, Pseudomonas_E_iridis_S35_bc30__testmultiplegenomes.RAST.CDS.1499